Biosynthesis of nucleotide sugars - Tessaracoccus flavus
KEGG pathway tfl01250
Organism: Tessaracoccus flavus (Prokaryotes > Bacteria > Actinomycetota > Tessaracoccus)
Projected from a reference pathway through KEGG orthologs, so not all of it need apply to this organism.
Class: Pathway map

## UDP-MurNAc biosynthesis, Fru-6P => UDP-MurNAc (module M00995, complete in this genome)
Step 1: D-Fructose 6-phosphate => D-Glucosamine 6-phosphate. L-Glutamine + D-Fructose 6-phosphate <=> L-Glutamate + D-Glucosamine 6-phosphate (R00768, EC 2.6.1.16). Catalysed by glutamine---fructose-6-phosphate transaminase (isomerizing): RPIT_10085.
Step 2: D-Glucosamine 6-phosphate => alpha-D-Glucosamine 1-phosphate. alpha-D-Glucosamine 1-phosphate <=> D-Glucosamine 6-phosphate (R02060, EC 5.4.2.10). Catalysed by phosphoglucosamine mutase: RPIT_03455.
Step 3: alpha-D-Glucosamine 1-phosphate => N-Acetyl-alpha-D-glucosamine 1-phosphate. Acetyl-CoA + alpha-D-Glucosamine 1-phosphate <=> CoA + N-Acetyl-alpha-D-glucosamine 1-phosphate (R05332, EC 2.3.1.157). Catalysed by bifunctional UDP-N-acetylglucosamine pyrophosphorylase / glucosamine-1-phosphate N-acetyltransferase: RPIT_10745.
Step 4: N-Acetyl-alpha-D-glucosamine 1-phosphate => UDP-N-acetyl-alpha-D-glucosamine. UTP + N-Acetyl-alpha-D-glucosamine 1-phosphate <=> Diphosphate + UDP-N-acetyl-alpha-D-glucosamine (R00416, EC 2.7.7.23). Catalysed by bifunctional UDP-N-acetylglucosamine pyrophosphorylase / glucosamine-1-phosphate N-acetyltransferase: RPIT_10745.
Step 5: UDP-N-acetyl-alpha-D-glucosamine => UDP-N-acetyl-3-(1-carboxyvinyl)-D-glucosamine. Phosphoenolpyruvate + UDP-N-acetyl-alpha-D-glucosamine <=> UDP-N-acetyl-3-(1-carboxyvinyl)-D-glucosamine + Orthophosphate (R00660, EC 2.5.1.7). Catalysed by UDP-N-acetylglucosamine 1-carboxyvinyltransferase: RPIT_05960.
Step 6: UDP-N-acetyl-3-(1-carboxyvinyl)-D-glucosamine => UDP-N-acetylmuramate. UDP-N-acetylmuramate + NAD+ <=> UDP-N-acetyl-3-(1-carboxyvinyl)-D-glucosamine + NADH + H+ (R03191, EC 1.3.1.98). Catalysed by UDP-N-acetylmuramate dehydrogenase: RPIT_02815. Alternatively: UDP-N-acetylmuramate + NADP+ <=> UDP-N-acetyl-3-(1-carboxyvinyl)-D-glucosamine + NADPH + H+ (R03192, EC 1.3.1.98). Catalysed by UDP-N-acetylmuramate dehydrogenase: RPIT_02815.

## UDP-Glc biosynthesis, Glc => UDP-Glc (module M00549, complete in this genome)
Step 1: alpha-D-Glucose => alpha-D-Glucose 6-phosphate. ATP + alpha-D-Glucose <=> ADP + alpha-D-Glucose 6-phosphate (R01786, EC 2.7.1.2). Catalysed by glucokinase: RPIT_12395. Alternatively: Polyphosphate + alpha-D-Glucose <=> Polyphosphate + alpha-D-Glucose 6-phosphate (R02189, EC 2.7.1.63). Catalysed by polyphosphate glucokinase: RPIT_00655.
Step 2: alpha-D-Glucose 6-phosphate => D-Glucose 1-phosphate. D-Glucose 1-phosphate <=> alpha-D-Glucose 6-phosphate (R00959, EC 5.4.2.2). Catalysed by phosphoglucomutase: RPIT_06595.
Step 3: D-Glucose 1-phosphate => UDP-glucose. UTP + D-Glucose 1-phosphate <=> Diphosphate + UDP-glucose (R00289, EC 2.7.7.9). Catalysed by UTP--glucose-1-phosphate uridylyltransferase: RPIT_11055.

## dTDP-L-Rha biosynthesis, Glc-1P => dTDP-L-Rha (module M00793, complete in this genome)
Step 1: D-Glucose 1-phosphate => dTDP-glucose. dTTP + D-Glucose 1-phosphate <=> Diphosphate + dTDP-glucose (R02328, EC 2.7.7.24). Catalysed by glucose-1-phosphate thymidylyltransferase: RPIT_02555, RPIT_12640.
Step 2: dTDP-glucose => dTDP-4-oxo-6-deoxy-D-glucose. dTDP-glucose <=> dTDP-4-oxo-6-deoxy-D-glucose + H2O (R06513, EC 4.2.1.46). Catalysed by dTDP-glucose 4,6-dehydratase: RPIT_12645.
Step 3: dTDP-4-oxo-6-deoxy-D-glucose <=> dTDP-4-dehydro-beta-L-rhamnose (R06514, EC 5.1.3.13). Catalysed by dTDP-4-dehydrorhamnose 3,5-epimerase/reductase: RPIT_12650, RPIT_13980.
Step 4: dTDP-4-dehydro-beta-L-rhamnose => dTDP-L-rhamnose. dTDP-L-rhamnose + NADP+ <=> dTDP-4-dehydro-beta-L-rhamnose + NADPH + H+ (R02777, EC 1.1.1.133). Catalysed by dTDP-4-dehydrorhamnose 3,5-epimerase/reductase: RPIT_12650, RPIT_13980.

## GDP-Man biosynthesis, Fru-6P => GDP-Man (module M01000, complete in this genome)
Step 1: D-Fructose 6-phosphate <=> D-Mannose 6-phosphate. D-Mannose 6-phosphate <=> D-Fructose 6-phosphate (R00772, EC 5.3.1.8). Catalysed by mannose-6-phosphate isomerase: RPIT_11215, RPIT_11660.
Step 2: D-Mannose 6-phosphate <=> D-Mannose 1-phosphate (R01818, EC 5.4.2.8). Catalysed by phosphomannomutase: manB (RPIT_09575), RPIT_09710.
Step 3: D-Mannose 1-phosphate => GDP-mannose. GTP + D-Mannose 1-phosphate <=> Diphosphate + GDP-mannose (R00885, EC 2.7.7.13). Catalysed by mannose-1-phosphate guanylyltransferase: RPIT_09610.

## UDP-ManNAcA biosynthesis, UDP-GlcNAc => UDP-ManNAcA (module M01014, complete in this genome)
Step 1: UDP-N-acetyl-alpha-D-glucosamine <=> UDP-N-acetyl-D-mannosamine (R00420, EC 5.1.3.14). Catalysed by UDP-N-acetylglucosamine 2-epimerase (non-hydrolysing): RPIT_00545.
Step 2: UDP-N-acetyl-D-mannosamine => UDP-N-acetyl-D-mannosaminouronate. UDP-N-acetyl-D-mannosamine + 2 NAD+ + H2O <=> UDP-N-acetyl-D-mannosaminouronate + 2 NADH + 2 H+ (R03317, EC 1.1.1.336). Catalysed by UDP-N-acetyl-D-mannosaminuronic acid dehydrogenase: RPIT_00550.

## UDP-GalNAcA biosynthesis, UDP-GlcNAc => UDP-GalNAcA (module M01036, partly present)
Step 1: UDP-N-acetyl-alpha-D-glucosamine => UDP-N-acetyl-2-amino-2-deoxy-D-glucuronate. UDP-N-acetyl-alpha-D-glucosamine + 2 NAD+ + H2O <=> UDP-N-acetyl-2-amino-2-deoxy-D-glucuronate + 2 NADH + 2 H+ (R00421, EC 1.1.1.136). Catalysed by UDP-N-acetyl-D-glucosamine/UDP-N-acetyl-D-galactosamine dehydrogenase: RPIT_14040.
Step 2: UDP-N-acetyl-2-amino-2-deoxy-D-glucuronate <=> UDP-N-acetyl-D-galactosaminuronic acid. Reaction R08706. No gene is listed for this step.
Step 3: From the substrate of step 1: UDP-N-acetyl-alpha-D-glucosamine <=> UDP-N-acetyl-D-galactosamine. Reaction R00418. No gene is listed for this step.
Step 4: UDP-N-acetyl-D-galactosamine => UDP-N-acetyl-D-galactosaminuronic acid. UDP-N-acetyl-D-galactosamine + 2 NAD+ + H2O <=> UDP-N-acetyl-D-galactosaminuronic acid + 2 NADH + 2 H+ (R06894, EC 1.1.1.-). Catalysed by UDP-N-acetyl-D-glucosamine/UDP-N-acetyl-D-galactosamine dehydrogenase: RPIT_14040.

## Further reactions
  UDP-2-acetamido-3-amino-2,3-dideoxy-alpha-D-glucuronate => UDP-2,3-diacetamido-2,3-dideoxy-alpha-D-glucuronate. Acetyl-CoA + UDP-2-acetamido-3-amino-2,3-dideoxy-alpha-D-glucuronate <=> CoA + UDP-2,3-diacetamido-2,3-dideoxy-alpha-D-glucuronate (R10100, EC 2.3.1.201). Catalysed by UDP-2-acetamido-3-amino-2,3-dideoxy-glucuronate N-acetyltransferase: RPIT_00580.
  N-Acetylmuramic acid alpha-1-phosphate => UDP-N-acetylmuramate. N-Acetylmuramic acid alpha-1-phosphate + UTP <=> UDP-N-acetylmuramate + Diphosphate (R11025, EC 2.7.7.99). Catalysed by N-acetyl-alpha-D-muramate 1-phosphate uridylyltransferase: RPIT_04770.
  UDP-glucose => UDP-glucuronate. UDP-glucose + H2O + 2 NAD+ <=> UDP-glucuronate + 2 NADH + 2 H+ (R00286, EC 1.1.1.22). Catalysed by UDPglucose 6-dehydrogenase: RPIT_00495, RPIT_03895.
  alpha-D-Galactose => alpha-D-Galactose 1-phosphate. ATP + alpha-D-Galactose <=> ADP + alpha-D-Galactose 1-phosphate (R01092, EC 2.7.1.6). Catalysed by galactokinase: RPIT_02550, RPIT_06775.
  UDP-glucose <=> UDP-alpha-D-galactose (R00291, EC 5.1.3.2). Catalysed by UDP-glucose 4-epimerase: RPIT_13780, RPIT_14805.
  D-Glucose 1-phosphate => ADP-glucose. ATP + D-Glucose 1-phosphate <=> Diphosphate + ADP-glucose (R00948, EC 2.7.7.27). Catalysed by glucose-1-phosphate adenylyltransferase: RPIT_10165, RPIT_13025.
  alpha-D-Glucose 6-phosphate <=> D-Fructose 6-phosphate (R13199, EC 5.3.1.9). Catalysed by glucose-6-phosphate isomerase: RPIT_00620.
  D-Fructose => D-Fructose 6-phosphate. ATP + D-Fructose <=> ADP + D-Fructose 6-phosphate (R00760, EC 2.7.1.4). Catalysed by fructokinase: RPIT_04820.

## Modules complete in this genome
  UDP-Glc biosynthesis, Glc => UDP-Glc (M00549)
  dTDP-L-Rha biosynthesis, Glc-1P => dTDP-L-Rha (M00793)
  UDP-GlcNAc biosynthesis, prokaryotes, Fru-6P => UDP-GlcNAc (M00909)
  UDP-MurNAc biosynthesis, Fru-6P => UDP-MurNAc (M00995)
  UDP-ManNAcA biosynthesis, UDP-GlcNAc => UDP-ManNAcA (M01014)
  GDP-Man biosynthesis, Fru-6P => GDP-Man (M01000)
